One subsystem of AGORA2 Streptococcus agalactiae GB00082, a genome-scale metabolic model of Streptococcus agalactiae GB00082, version 2.01: 29 reactions and 28 genes.

reaction | equation | compartment | EC | gene rule | PMID
4-amino-4-deoxychorismate synthase | chorismate + L-glutamine => 4-amino-4-deoxychorismate + L-glutamate | cytosol | 2.6.1.85 | 1154897.3.669_22.peg or 1154897.3.869_21.peg | -
4-aminobenzoate synthase | 4-amino-4-deoxychorismate => 4-Aminobenzoate + H+ + Pyruvate | cytosol | 4.1.3.38 | 1154897.3.669_22.peg | -
dihydropteroate synthase | 2-Amino-4-hydroxy-6-hydroxymethyl-7,8-dihydropteridine + 4-Aminobenzoate => Dihydropteroate + H2O | cytosol | 2.5.1.15 | (SAG0306_RS112185 or WP_000690155.1) or aroA [WP_000772014.1] | -
dihydrofolate synthase | ATP + Dihydropteroate + L-glutamate => ADP + 7,8-Dihydrofolate + H+ + phosphate | cytosol | 6.3.2.12 | 1154897.3.1742_11_19.peg | -
dihydrofolate reductase | 7,8-Dihydrofolate + NADP+ <=> Folate + NADPH | cytosol | 1.5.1.3 | WP_000358401.1 or QOR44_RS06445 [WP_000166043.1] or SAG0306_RS118420 | -
Dihydrofolate Reductase | 7,8-Dihydrofolate + H+ + NADPH <=> NADP+ + 5,6,7,8-Tetrahydrofolate | cytosol | 1.5.1.3 | 1154897.3.466_12.peg | -
5-Formyltetrahydrofolate:L-glutamate N-formiminotransferase | 5-formyltetrahydrofolate(2-) + L-glutamate <=> H+ + N-Formyl-L-glutamate + 5,6,7,8-Tetrahydrofolate | cytosol | - | fmt [WP_000163893.1] or SAG0306_RS111740 | -
TetrahydrofolateL-glutamate gamma-ligase (ADP-forming) | ATP + L-glutamate + 5,6,7,8-Tetrahydrofolate => ADP + H+ + phosphate + Tetrahydrofolyl-[Glu](2) | cytosol | 6.3.2.17 | 1154897.3.1742_11_19.peg | -
Formate-Tetrahydrofolate Ligase | ATP + Formate + 5,6,7,8-Tetrahydrofolate => 10-Formyltetrahydrofolate + ADP + phosphate | cytosol | 6.3.2.17 | WP_000845314.1 or SAG0306_RS111880 | -
Folylpolyglutamate Synthetase (10Fthf) | 10-Formyltetrahydrofolate + ATP + 4 L-glutamate => 10-formyltetrahydrofolate-[Glu](5) + ADP + 3 H2O + H+ + phosphate | cytosol | 6.3.2.17 | SAG0306_RS112195 and (SAG0306_RS112195 or WP_000222117.1) | -
Methenyltetrahydrofolate Cyclohydrolase | H2O + 5,10-Methenyltetrahydrofolate <=> 10-Formyltetrahydrofolate + H+ | cytosol | 3.5.4.9 | (WP_000845314.1 or SAG0306_RS111880) or (SAG0306_RS116325 and SAG0306_RS116325) | -
Glutamate formiminotransferase (EC 2.1.2.5) @ Glutamate formyltransferase | 5-Formiminotetrahydrofolate + L-glutamate <=> N-Formimidoyl-L-glutamate + H+ + 5,6,7,8-Tetrahydrofolate | cytosol | 2.1.2.5 | fmt [WP_000163893.1] or SAG0306_RS111740 | -
Glycine Cleavage System | Glycine + NAD+ + 5,6,7,8-Tetrahydrofolate => CO2 + 5,10-Methylenetetrahydrofolate + NADH + Ammonium | cytosol | 2.1.2.10 | SAG0306_RS113115 or WP_000685109.1 | -
methylenetetrahydrofolate reductase NADPH2 | 5-Methyltetrahydrofolate + NADP+ <=> 2 H+ + 5,10-Methylenetetrahydrofolate + NADPH | cytosol | 1.5.1.20 | SAG0306_RS112615 | -
Methylenetetrahydrofolate Dehydrogenase (NADP) | 5,10-Methylenetetrahydrofolate + NADP+ <=> 5,10-Methenyltetrahydrofolate + NADPH | cytosol | 1.5.1.5 | SAG0306_RS116325 and SAG0306_RS116325 | -
aminomethyltransferase | 5-formyltetrahydrofolate(2-) + H+ <=> H2O + 5,10-Methenyltetrahydrofolate | cytosol | - | WP_000685109.1 or SAG0306_RS113115 | -
rxn03005 | N2-Formyl-N1-(5-phospho-D-ribosyl)glycinamide + 2 H+ + 5,6,7,8-Tetrahydrofolate <=> N1-(5-Phospho-D-ribosyl)glycinamide + H2O + 5,10-Methenyltetrahydrofolate | cytosol | - | SAG0306_RS113115 or WP_000685109.1 | -
dihydropteroate synthase | 2-Amino-4-hydroxy-6-hydroxymethyl-7,8-dihydropteridine diphosphate + 4-Aminobenzoate => Dihydropteroate + Diphosphate | cytosol | 2.5.1.15 | 1154897.3.1744.peg | -
alkaline phosphatase (Dihydroneopterin) | 7,8-dihydroneopterin 3-triphosphate(4-) + 3 H2O => Dihydroneopterin + 2 H+ + 3 phosphate | cytosol | 3.1.3.1 | QOR44_RS06790 [WP_000721261.1] | -
dihydroneopterin aldolase | Dihydroneopterin => 2-Amino-4-hydroxy-6-hydroxymethyl-7,8-dihydropteridine + glycolaldehyde | cytosol | 4.1.2.25 | 1154897.3.1745_7.peg | -
2-amino-4-hydroxy-6-hydroxymethyldihydropteridine diphosphokinase | 2-Amino-4-hydroxy-6-hydroxymethyl-7,8-dihydropteridine + ATP => 2-Amino-4-hydroxy-6-hydroxymethyl-7,8-dihydropteridine diphosphate + AMP + H+ | cytosol | 2.7.6.3 | 1154897.3.1746.peg | -
Meso-diaminopimelate D-dehydrogenase | meso-2,6-Diaminoheptanedioate + H2O + NADP+ <=> H+ + L-2-Amino-6-oxopimelate + NADPH + Ammonium | cytosol | 1.4.1.16 | WP_000200448.1 | -
Dihydroneopterin triphosphate pyrophosphatase | 7,8-dihydroneopterin 3-triphosphate(4-) + H2O => Dihydroneopterin monophosphate + H+ + Diphosphate | cytosol | 3.6.1.- | - | -
Dihydroneopterin monophosphate dephosphorylase | Dihydroneopterin monophosphate + H2O => Dihydroneopterin + phosphate | cytosol | 3.6.1.- | - | -
5-Formethyltetrahydrofolate Cyclo-Ligase | 5-formyltetrahydrofolate(2-) + ATP => ADP + 5,10-Methenyltetrahydrofolate + phosphate | cytosol | 6.3.3.2 | SAG0306_RS120565 or QOR44_RS02240 [WP_000412414.1] | -
GTP 7, 8-8, 9-Dihydrolase | GTP + H2O => Formamidopyrimidine nucleoside triphosphate | cytosol | 3.5.4.16 | SAG0306_RS112190 | -
Formamidopyrimidine Nucleoside Triphosphate 7, 8-8, 9-Dihydrolase | Formamidopyrimidine nucleoside triphosphate + H2O => 2,5-Diaminopyrimidine nucleoside triphosphate + Formate + H+ | cytosol | 3.5.4.16 | SAG0306_RS112190 | -
GTP 7, 8-8, 9-Dihydrolase | 2,5-Diaminopyrimidine nucleoside triphosphate => 2,5-Diamino-6-(5-triphosphoryl-3,4-trihydroxy-2-oxopentyl)- amino-4-oxopyrimidine | cytosol | 3.5.4.16 | SAG0306_RS112190 | -
2-Amino-4-Hydroxy-6- (Erythro-1, 2, 3-Trihydroxypropyl) Dihydropteridine Triphosphate 7, 8-8, 9-Dihydrolase | 7,8-dihydroneopterin 3-triphosphate(4-) + H2O => 2,5-Diamino-6-(5-triphosphoryl-3,4-trihydroxy-2-oxopentyl)- amino-4-oxopyrimidine | cytosol | 3.5.4.16 | SAG0306_RS112190 | -

Subsystem: Folate metabolism